Fatty acid biosynthesis in Salmonella enterica subsp enterica serovar Agona str 62 H 72
Subsystem of AGORA2 Salmonella enterica subsp enterica serovar Agona str 62 H 72, a genome-scale metabolic model of Salmonella enterica subsp enterica serovar Agona str 62 H 72, version 2.01. It holds 3 reactions and 2 genes.

1. 3-Hydroxy-OPC4-CoA :NAD+ Oxidoreductase
   3-Hydroxy-OPC4-CoA + NAD+ <=> 3-Oxo-OPC4-CoA + H+ + NADH  (cytosol)
   Genes: SA62_RS08240 or SA62_RS12815

2. 3-Hydroxy-OPC6-CoA:NAD+ Oxidoreductase
   3-Hydroxy-OPC6-CoA + NAD+ <=> 3-Oxo-OPC6-CoA + H+ + NADH  (cytosol)
   Genes: SA62_RS08240 or SA62_RS12815

3. 3-Hydroxy-OPC8-CoA:NAD+ Oxidoreductase
   3-Hydroxy-OPC8-CoA + NAD+ <=> 3-Oxo-OPC8-CoA + H+ + NADH  (cytosol)
   Genes: SA62_RS12815 or SA62_RS08240